Polyprenyl Metabolism in an organism or community that the file does not name
Subsystem of SRR9222089.asm1 (Gibbons-Lab/2021_microbiome_course_data), a genome-scale metabolic model of an organism or community that the file does not name. It holds 6 reactions and 3 genes.
The model file names no subsystems; reactions are grouped by the subsystem or pathway that their identifiers have in BiGG, VMH, KEGG or MetaCyc, so a group may be only a fragment of its pathway.

reaction | equation | compartment | EC | gene rule | PMID
DCPDPS | Farnesyl diphosphate + 7 Isopentenyl diphosphate => (E,E,E,E,E,E,E,Z,Z) Decaprenyl diphosphate + 7 Diphosphate | cytosol | - | - | -
UDPDPS2 | (E,E,E,E,E,E,E,Z,Z) Decaprenyl diphosphate + Isopentenyl diphosphate + H+ => Diphosphate + Undecaprenyl diphosphate | cytosol | - | k141_567_224 | -
DPPS: Decaprenyl synthase | Farnesyl diphosphate + 7 Isopentenyl diphosphate => All trans Decaprenyl diphosphate + 7 Diphosphate | cytosol | 2.5.1.91 | k141_215_102 or k141_567_224 | -
UDPDPS: Undecaprenyl-diphosphate synthase | All trans Decaprenyl diphosphate + Isopentenyl diphosphate + H+ => Diphosphate + Undecaprenyl diphosphate | cytosol | - | k141_567_224 | -
IPDPUDCT | Geranylgeranyl diphosphate + 7 Isopentenyl diphosphate + H+ => 7 Diphosphate + Undecaprenyl diphosphate | cytosol | - | k141_567_224 | -
MECDPDH: 2C-methyl-D-erythritol 2,4 cyclodiphosphate dehydratase | 2-C-methyl-D-erythritol 2,4-cyclodiphosphate + H+ => 1-hydroxy-2-methyl-2-(E)-butenyl 4-diphosphate + H2O | cytosol | - | k141_433_129 | -